Lysine degradation in Emticicia oligotrophica (strain DSM 17448 / GPTSA100-15)
Subsystem of Path2Models BMID000000142553, a genome-scale metabolic model of Emticicia oligotrophica (strain DSM 17448 / GPTSA100-15). It holds 7 reactions and 10 genes.
The model assigns no subsystems; reactions are grouped by the KEGG pathway of their KEGG reaction, so a group may be only a fragment of its pathway. Arrows are two-way because the pipeline did not curate directions.

1. (S)-3-Hydroxybutanoyl-CoA hydro-lyase, EC 4.2.1.-, 4.2.1.116, 4.2.1.17, 4.2.1.55
   H2O + crotonoyl-CoA(4-) <=> (S)-3-hydroxybutanoyl-CoA(4-)  (intracellular)
   Genes: Emtol_0742 or Emtol_2000

2. (S)-3-Hydroxybutanoyl-CoA:NAD+ oxidoreductase, EC 1.1.1.157, 1.1.1.211, 1.1.1.35
   H(+) + NADH(2-) + acetoacetyl-CoA(4-) <=> (S)-3-hydroxybutanoyl-CoA(4-) + NAD(+)  (intracellular)
   Genes: Emtol_0742 or Emtol_2160

3. 4-Trimethylammoniobutanal:NAD+ 1-oxidoreductase, EC 1.2.1.3, 1.2.1.47
   H2O + NAD(+) + 4-trimethylammoniobutanal <=> 2 H(+) + NADH(2-) + 4-(trimethylammonio)butanoate  (intracellular)
   Genes: Emtol_2716

4. Acetyl-CoA:acetyl-CoA C-acetyltransferase, EC 2.3.1.16, 2.3.1.9
   CoA + acetoacetyl-CoA(4-) <=> 2 acetyl-CoA(4-)  (intracellular)
   Genes: Emtol_1344 or Emtol_4121

5. 2-Oxoadipate:lipoamde 2-oxidoreductase(decarboxylating and acceptor-succinylating), EC 1.2.4.2
   2 H(+) + 2-oxoadipate(2-) + Enzyme N6-(lipoyl)lysine <=> CO(2) + [Dihydrolipoyllysine-residue succinyltransferase] S-glutaryldihydrolipoyllysine  (intracellular)
   Genes: Emtol_1009

6. Glutaryl-CoA:dihydrolipoamide S-succinyltransferase, EC 2.3.1.61
   dihydrolipoylprotein + glutaryl-CoA(5-) <=> CoA + [Dihydrolipoyllysine-residue succinyltransferase] S-glutaryldihydrolipoyllysine  (intracellular)
   Genes: Emtol_1010 or Emtol_4084

7. Glutaryl-CoA:(acceptor) 2,3-oxidoreductase (decarboxylating), EC 1.3.8.6, 1.3.99.7
   CO(2) + crotonoyl-CoA(4-) + a reduced electron-transfer flavoprotein <=> Electron-transferring flavoprotein + glutaryl-CoA(5-)  (intracellular)
   Genes: Emtol_3069

Genes: Emtol_0742, Emtol_2160, Emtol_2000, Emtol_1344, Emtol_4121, Emtol_1009, Emtol_3069, Emtol_2716, Emtol_1010, Emtol_4084